AGORA2 Helicobacter pylori GAM42Ai: Lipopolysaccharide biosynthesis
Organism: Helicobacter pylori GAM42Ai
31 reactions and 21 genes.
Reactions are grouped by the subsystem they have in other AGORA2 strains.

1. 3-deoxy-D-manno-octulosonic-acid 8-phosphate synthease, reversible, EC 2.5.1.55
   D-Arabinose 5-phosphate + H2O + Phosphoenolpyruvate ⇌ 3-Deoxy-D-manno-octulosonate 8-phosphate + phosphate  (cytoplasm)
   Genes: HMPREF1424_RS03830
   MetaNetX MNXR3176

2. 3-deoxy-manno-octulosonate-8-phosphatase, EC 3.1.3.45
   H2O + 3-Deoxy-D-manno-octulosonate 8-phosphate → 3-Deoxy-D-manno-2-octulosonate + phosphate  (cytoplasm)
   Genes: HMPREF1424_RS03710
   MetaNetX MNXR3175

3. 3-deoxy-manno-octulosonate cytidylyltransferase, EC 2.7.7.38
   CTP + 3-Deoxy-D-manno-2-octulosonate → CMP-3-deoxy-D-manno-octulosonate + Diphosphate  (cytoplasm)
   Genes: WP_001929061.1 or HMPREF1424_RS07655 or WP_000656951.1 or HMPREF1424_RS07575
   MetaNetX MNXR69298

4. 3-deoxy-D-manno-octulosonic acid transferase, EC 2.4.99.13
   CMP-3-deoxy-D-manno-octulosonate + KDO-lipid IV(A) ⇌ CMP + H+ + KDO(2)-lipid IV(A)  (cytoplasm)
   MetaNetX MNXR3620

5. Endotoxin Synthesis (lauroyl transferase), EC 2.3.1.-
   Dodecanoyl-ACP (n-C12:0ACP) + KDO(2)-lipid IV(A) → acyl carrier protein + KDO(2)-lipid IV(A) with laurate  (cytoplasm)
   Genes: WP_025448984.1 or HMPREF1424_RS07905
   MetaNetX MNXR37169

6. Endotoxin Synthesis (myristoyl transferase), EC 2.3.1.-
   KDO(2)-lipid IV(A) with laurate + Myristoyl-ACP (n-C14:0ACP) → acyl carrier protein + KDO(2)-lipid (A)  (cytoplasm)
   MetaNetX MNXR26675

7. heptosyltransferase I (LPS core synthesis), EC 2.4.1.-
   ADP-L-glycero-D-manno-heptose + KDO(2)-lipid (A) → ADP + H+ + heptosyl-kdo2-lipidA  (cytoplasm)
   Genes: WP_001929006.1 or HMPREF1424_RS07900
   MetaNetX MNXR2941

8. heptosyltransferase II (LPS core synthesis), EC 2.4.1.-
   ADP-L-glycero-D-manno-heptose + heptosyl-kdo2-lipidA → ADP + H+ + heptosyl-heptosyl-kdo2-lipidA  (cytoplasm)
   Genes: HMPREF1424_RS08275 or HMPREF1424_RS09700
   MetaNetX MNXR2942

9. LPS heptose kinase I (LPS core synthesis), EC 2.7.1.166
   ATP + heptosyl-heptosyl-kdo2-lipidA → ADP + H+ + phospho-heptosyl-heptosyl-kdo2-lipidA  (cytoplasm)
   MetaNetX MNXR69227

10. heptosyltransferase III (LPS core synthesis), EC 2.4.1.-
   ADP-L-glycero-D-manno-heptose + phospho-heptosyl-heptosyl-kdo2-lipidA → ADP + H+ + heptosyl-phospho-heptosyl-heptosyl-kdo2-lipidA  (cytoplasm)
   MetaNetX MNXR83108

11. LPS heptose kinase II (LPS core synthesis), EC 2.7.1.167
   ATP + heptosyl-phospho-heptosyl-heptosyl-kdo2-lipidA → ADP + H+ + phospho-heptosyl-phospho-heptosyl-heptosyl-kdo2-lipidA  (cytoplasm)
   MetaNetX MNXR69228

12. 3-deoxy-D-manno-octulosonic acid transferase III (LPS core biosynthesis), EC 2.4.99.12
   CMP-3-deoxy-D-manno-octulosonate + phospho-heptosyl-phospho-heptosyl-heptosyl-kdo2-lipidA → CMP + H+ + kdo-phospho-heptosyl-phospho-heptosyl-heptosyl-kdo2-lipidA  (cytoplasm)
   MetaNetX MNXR69478

13. rhamnosyltransferase I (LPS core biosynthesis), EC 2.4.1.-
   dTDP-L-rhamnose + kdo-phospho-heptosyl-phospho-heptosyl-heptosyl-kdo2-lipidA → dTDP + H+ + inner core oligosaccharide lipid A (E coli)  (cytoplasm)
   MetaNetX MNXR94267

14. glucosyltransferase I (LPS core synthesis), EC 2.4.1.-
   inner core oligosaccharide lipid A (E coli) + UDPglucose → glucosyl-inner core oligosaccharide lipid A + H+ + UDP  (cytoplasm)
   MetaNetX MNXR94192

15. galactosyltransferase I (LPS core synthesis), EC 2.4.1.-
   glucosyl-inner core oligosaccharide lipid A + UDPglucose → galactosyl-glucosyl-inner core oligosaccharide lipid A + H+ + UDP  (cytoplasm)
   MetaNetX MNXR69104

16. glucosyltransferase II (LPS core synthesis), EC 2.4.1.-
   galactosyl-glucosyl-inner core oligosaccharide lipid A + UDPglucose → glucosyl-galactosyl-glucosyl-inner core oligosaccharide lipid A + H+ + UDP  (cytoplasm)
   MetaNetX MNXR69158

17. glucosyltransferase III (LPS core synthesis), EC 2.4.1.-
   glucosyl-galactosyl-glucosyl-inner core oligosaccharide lipid A + UDPglucose → glucosyl-glucosyl-galactosyl-glucosyl-inner core oligosaccharide lipid A + H+ + UDP  (cytoplasm)
   MetaNetX MNXR69159

18. heptosyltransferase IV (LPS core synthesis), EC 2.4.1.56
   ADP-L-glycero-D-manno-heptose + glucosyl-glucosyl-galactosyl-glucosyl-inner core oligosaccharide lipid A → ADP + core oligosaccharide lipid A + H+  (cytoplasm)
   MetaNetX MNXR83109

19. 3-deoxy-D-manno-octulosonic acid transferase, EC 2.4.99.12
   CMP-3-deoxy-D-manno-octulosonate + 2,3,23-Tetrakis(beta-hydroxymyristoyl)-D-glucosaminyl-1,6-beta-D-glucosamine 1,4-bisphosphate → CMP + H+ + KDO-lipid IV(A)  (cytoplasm)
   MetaNetX MNXR3619

20. 3-Deoxy-D-manno-octulosonate synthase, EC 4.1.2.23
   D-Arabinose + Pyruvate → 3-Deoxy-D-manno-2-octulosonate  (cytoplasm)
   MetaNetX MNXR7083

21. sedoheptulose 7-phosphate isomerase (reversible), EC 5.3.1.-
   Sedoheptulose 7-phosphate ⇌ D-Glycero-D-manno-heptose 7-phosphate  (cytoplasm)
   MetaNetX MNXR19002

22. D-glycero-D-manno-heptose 7-phosphate kinase, EC 2.7.1.167, 2.7.7.70
   ATP + D-Glycero-D-manno-heptose 7-phosphate → ADP + D-Glycero-D-manno-heptose 1,7-bisphosphate + H+  (cytoplasm)
   MetaNetX MNXR58824

23. D-glycero-D-manno-heptose 1,7-bisphosphate phosphatase, EC 3.1.3.82, 3.1.3.83
   D-Glycero-D-manno-heptose 1,7-bisphosphate + H2O → D-Glycero-D-manno-heptose 1-phosphate + phosphate  (cytoplasm)
   Genes: HMPREF1424_RS04695
   MetaNetX MNXR2786

24. D-glycero-D-manno-hepose 1-phosphate adenyltransferase, EC 2.7.1.167, 2.7.7.70
   ATP + D-Glycero-D-manno-heptose 1-phosphate + H+ → ADP-D-glycero-D-manno-heptose + Diphosphate  (cytoplasm)
   MetaNetX MNXR74523

25. ADP-D-glycero-D-manno-heptose epimerase, EC 5.1.3.20
   ADP-D-glycero-D-manno-heptose → ADP-L-glycero-D-manno-heptose  (cytoplasm)
   Genes: HMPREF1424_RS04700
   MetaNetX MNXR74422

26. dTDP-4-dehydrorhamnose reductase, reversible, EC 1.1.1.133
   dTDP-4-dehydro-6-deoxy-L-mannose(2-) + H+ + NADPH ⇌ dTDP-L-rhamnose + NADP+  (cytoplasm)
   MetaNetX MNXR69950

27. UDP-3-O-acetylglucosamine deacetylase, EC 3.5.1.108
   H2O + UDP-3-O-(3-hydroxytetradecanoyl)-N-acetylglucosamine → Acetate + UDP-3-O-(3-hydroxytetradecanoyl)-D-glucosamine  (cytoplasm)
   Genes: HMPREF1424_RS05665 or WP_001930329.1
   MetaNetX MNXR56025

28. UDP-3-O-(3-hydroxymyristoyl)glucosamine acyltransferase, EC 2.3.1.191
   (R)-3-Hydroxytetradecanoyl-[acyl-carrier protein] + UDP-3-O-(3-hydroxytetradecanoyl)-D-glucosamine → acyl carrier protein + H+ + UDP-2,3-bis(3-hydroxytetradecanoyl)glucosamine  (cytoplasm)
   Genes: HMPREF1424_RS07300
   MetaNetX MNXR38093

29. Lipid A disaccaride synthase, EC 2.4.1.182
   2,3-Bis(3-hydroxytetradecanoyl)-beta-D-glucosaminyl 1-phosphate + UDP-2,3-bis(3-hydroxytetradecanoyl)glucosamine → H+ + Lipid A Disaccharide + UDP  (cytoplasm)
   Genes: HMPREF1424_RS04660 or WP_001929738.1
   MetaNetX MNXR55674

30. Tetraacyldisaccharide 4kinase, EC 2.7.1.130
   ATP + Lipid A Disaccharide → ADP + H+ + 2,3,23-Tetrakis(beta-hydroxymyristoyl)-D-glucosaminyl-1,6-beta-D-glucosamine 1,4-bisphosphate  (cytoplasm)
   Genes: WP_001928951.1 or HMPREF1424_RS08145
   MetaNetX MNXR5010

31. UDP-sugar hydrolase, EC 3.6.1.45
   H2O + UDP-2,3-bis(3-hydroxytetradecanoyl)glucosamine → 2 H+ + 2,3-Bis(3-hydroxytetradecanoyl)-beta-D-glucosaminyl 1-phosphate + UMP  (cytoplasm)
   MetaNetX MNXR5314